AGORA2 Erysipelotrichaceae nov ERR2221343: genome-scale metabolic model of Erysipelotrichaceae nov ERR2221343 (version 2.01)
AGORA2 reconstructs the metabolism of human-associated microbes: drafts from KBase/ModelSEED refined with the DEMETER pipeline (Heinken et al. 2023, PMID 36658342).

The model has 1006 reactions, 940 metabolites and 702 genes. Metabolites by compartment: cytosol 841, extracellular space 99.

Subsystems (reactions, genes):
- Glycerophospholipid metabolism: 179, 23
- Exchange/demand reaction: 110, 113
- Transport, extracellular: 108, 124
- Fatty acid synthesis: 87, 10
- Cell wall biosynthesis: 48, 25
- Nucleotide interconversion: 46, 32
- Glycolysis/gluconeogenesis: 30, 69
- Pyrimidine synthesis: 23, 22
- Starch and sucrose metabolism: 21, 26
- Valine, leucine, and isoleucine metabolism: 19, 11
- Peptide metabolism: 18, 5
- Pyruvate metabolism: 15, 23
- Methionine and cysteine metabolism: 15, 14
- Ubiquinone and other terpenoid-quinone biosynthesis: 15, 3
- Pentose phosphate pathway: 15, 22
- Terpenoid backbone biosynthesis: 14, 8
- Aminosugar metabolism: 13, 19
- Folate metabolism: 12, 10
- Glycine, serine, alanine, and threonine metabolism: 12, 14
- Arginine and proline metabolism: 11, 14
- Purine synthesis: 11, 11
- Histidine metabolism: 11, 11
- NAD metabolism: 11, 8
- Vitamin B12 metabolism: 10, 1
- Phenylalanine metabolism: 9, 10
- Purine catabolism: 8, 8
- Citric acid cycle: 8, 6
- CoA synthesis: 8, 6
- Alanine and aspartate metabolism: 8, 14
- Fructose and mannose metabolism: 8, 11
- Vitamin B6 metabolism: 7, 4
- Galactose metabolism: 7, 9
- Urea cycle: 6, 5
- Pyrimidine catabolism: 6, 4
- Glyoxylate and dicarboxylate metabolism: 6, 8
- Thiamine metabolism: 6, 6
- Heme synthesis: 5, 5
- Plant polysaccharide degradation: 5, 4
- Glutamate metabolism: 5, 9
- Nucleotide salvage pathway: 4, 3
- Lysine metabolism: 4, 3
- Cholesterol metabolism: 4, 3
- Propanoate metabolism: 3, 7
- Beta-alanine metabolism: 3, 1
- Reactions with no subsystem: 3, 7
- Pentose and glucuronate interconversions: 3, 3
- Vitamin B2 metabolism: 3, 4
- Tyrosine metabolism: 3, 6
- ROS detoxification: 3, 3
- Fatty acid oxidation: 2, 3
- Glutathione metabolism: 2, 5
- Nucleotide sugar metabolism: 2, 3
- tRNA Charging: 2, 3
- Aminobenzoate degradation: 1, 2
- Biotin metabolism: 1, 3
- Benzoate degradation: 1, 3
- Miscellaneous: 1, 0
- Oxidative phosphorylation: 1, 2
- Others: 1, 1
- Lipopolysaccharide biosynthesis: 1, 1
- Sulfur metabolism: 1, 2
- Unassigned: 1, 2